2-Oxocarboxylic acid metabolism - Opisthorchis viverrini (Southeast Asian liver fluke)
KEGG pathway ovi01210
Organism: Opisthorchis viverrini (Southeast Asian liver fluke) (Eukaryotes > Animals > other Protostomes > Flatworms)
Projected from a reference pathway through KEGG orthologs, so not all of it need apply to this organism.
Only part of this genome's gene assignments is listed here.
Class: Pathway map

2-Oxocarboxylic acids, also called 2-oxo acids and alpha-keto acids, are the most elementary set of metabolites that includes pyruvate (2-oxopropanoate), 2-oxobutanoate, oxaloacetate (2-oxosuccinate) and 2-oxoglutarate. This diagram illustrates the architecture of chain extension and modification reaction modules for 2-oxocarboxylic acids. The chain extension module RM001 is a tricarboxylic pathway where acetyl-CoA derived carbon is used to extend the chain length by one. The chain modification modules RM002 (including RM032) and RM033, together with a reductive amination step (RC00006 or RC00036), generate basic and branched-chain amino acids, respectively. The modification module RM030 is used in the biosynthesis of glucosinolates, a class of plant secondary metabolites, for conversion to oxime followed by addition of thio-glucose moiety. Furthermore, the chain extension from 2-oxoadipate to 2-oxosuberate is followed by coenzyme B biosynthesis in methonogenic archaea.

## Citrate cycle, first carbon oxidation, oxaloacetate => 2-oxoglutarate (module M00010, complete in this genome)
1. Oxaloacetate + Acetyl-CoA => Citrate. Citrate + CoA <=> Acetyl-CoA + H2O + Oxaloacetate (R00351, EC 2.3.3.1). Catalysed by citrate synthase: T265_05845.
2. Citrate => Isocitrate. Citrate <=> cis-Aconitate + H2O (R01325, EC 4.2.1.3). Catalysed by aconitate hydratase: T265_14256. Then: Isocitrate <=> cis-Aconitate + H2O (R01900, EC 4.2.1.3). Catalysed by aconitate hydratase: T265_14256. Alternatively: Citrate <=> Isocitrate (R01324, EC 4.2.1.3). Catalysed by aconitate hydratase: T265_14256.
3. Isocitrate => 2-Oxoglutarate. Isocitrate + NADP+ <=> Oxalosuccinate + NADPH + H+ (R01899, EC 1.1.1.42). Catalysed by isocitrate dehydrogenase: T265_05892. Then: Oxalosuccinate <=> 2-Oxoglutarate + CO2 (R00268, EC 1.1.1.42). Catalysed by isocitrate dehydrogenase: T265_05892. Alternatively: Isocitrate + NADP+ <=> 2-Oxoglutarate + CO2 + NADPH + H+ (R00267, EC 1.1.1.42). Catalysed by isocitrate dehydrogenase: T265_05892. Alternatively: Isocitrate + NAD+ <=> 2-Oxoglutarate + CO2 + NADH + H+ (R00709, EC 1.1.1.41). Catalysed by isocitrate dehydrogenase (NAD+): T265_02546, T265_04624, T265_11588.

## Further reactions
  3-Methyl-2-oxobutanoic acid <=> L-Valine. L-Valine + 2-Oxoglutarate <=> 3-Methyl-2-oxobutanoic acid + L-Glutamate (R01214, EC 2.6.1.42). Catalysed by branched-chain amino acid aminotransferase: T265_04873.
  (S)-3-Methyl-2-oxopentanoic acid <=> L-Isoleucine. L-Isoleucine + 2-Oxoglutarate <=> (S)-3-Methyl-2-oxopentanoic acid + L-Glutamate (R02199, EC 2.6.1.42). Catalysed by branched-chain amino acid aminotransferase: T265_04873.
  N-Acetylornithine => L-Ornithine. N-Acetylornithine + H2O <=> Acetate + L-Ornithine (R00669, EC 3.5.1.14). Catalysed by aminoacylase: T265_08174, T265_14495.
  2-Oxoglutarate <=> L-Glutamate. L-Alanine + 2-Oxoglutarate <=> Pyruvate + L-Glutamate (R00258, EC 2.6.1.2). Catalysed by alanine transaminase: T265_00993, T265_10908.
  Links 2-Oxoglutarate + L-Phenylalanine and L-Glutamate + Phenylpyruvate. L-Phenylalanine + 2-Oxoglutarate <=> Phenylpyruvate + L-Glutamate (R00694, EC 2.6.1.1). Catalysed by aspartate aminotransferase, cytoplasmic: T265_01360.
  Links 2-Oxoglutarate + L-Tyrosine and L-Glutamate + 3-(4-Hydroxyphenyl)pyruvate. L-Tyrosine + 2-Oxoglutarate <=> 3-(4-Hydroxyphenyl)pyruvate + L-Glutamate (R00734, EC 2.6.1.1). Catalysed by aspartate aminotransferase, cytoplasmic: T265_01360.
  2-Oxoglutarate => Succinyl-CoA. 2-Oxoglutarate + CoA + NAD+ <=> Succinyl-CoA + CO2 + NADH + H+ (R08549, EC 1.2.1.105). Catalysed by 2-oxoglutarate dehydrogenase E1 component: T265_07551; dihydrolipoyl dehydrogenase: T265_09297; 2-oxoglutarate dehydrogenase E2 component (dihydrolipoamide succinyltransferase): T265_11785.
  2-Oxoadipate => Glutaryl-CoA. 2-Oxoadipate + CoA + NAD+ <=> Glutaryl-CoA + CO2 + NADH + H+ (R01933, EC 1.2.1.-). Catalysed by dihydrolipoyl dehydrogenase: T265_09297; 2-oxoglutarate dehydrogenase E2 component (dihydrolipoamide succinyltransferase): T265_11785.
  Pyruvate => Acetyl-CoA. Pyruvate + CoA + NAD+ <=> Acetyl-CoA + CO2 + NADH + H+ (R00209, EC 1.2.1.104). Catalysed by pyruvate dehydrogenase E1 component subunit alpha: T265_01591, T265_07717; pyruvate dehydrogenase E1 component subunit beta: T265_11829; dihydrolipoyl dehydrogenase: T265_09297; pyruvate dehydrogenase E2 component (dihydrolipoyllysine-residue acetyltransferase): T265_02080.
  3-Methyl-2-oxobutanoic acid => 2-Methylpropanoyl-CoA. 3-Methyl-2-oxobutanoic acid + CoA + NAD+ <=> 2-Methylpropanoyl-CoA + CO2 + NADH + H+ (R01210, EC 1.2.1.25). Catalysed by 2-oxoisovalerate dehydrogenase E1 component subunit alpha: T265_00678, T265_15971; 2-oxoisovalerate dehydrogenase E1 component subunit beta: T265_09496; dihydrolipoyl dehydrogenase: T265_09297.
  2-Oxobutanoate <=> (S)-2-Aminobutanoate. (S)-2-Aminobutanoate + 2-Oxoglutarate <=> 2-Oxobutanoate + L-Glutamate (R10991, EC 2.6.1.42). Catalysed by branched-chain amino acid aminotransferase: T265_04873.
  (S)-3-Methyl-2-oxopentanoic acid => (S)-2-Methylbutanoyl-CoA. (S)-3-Methyl-2-oxopentanoic acid + CoA + NAD+ <=> (S)-2-Methylbutanoyl-CoA + CO2 + NADH + H+ (R03171, EC 1.2.1.25). Catalysed by 2-oxoisovalerate dehydrogenase E1 component subunit alpha: T265_00678, T265_15971; 2-oxoisovalerate dehydrogenase E1 component subunit beta: T265_09496; dihydrolipoyl dehydrogenase: T265_09297.
  Oxaloacetate <=> L-Aspartate. L-Aspartate + 2-Oxoglutarate <=> Oxaloacetate + L-Glutamate (R00355, EC 2.6.1.1). Catalysed by aspartate aminotransferase, cytoplasmic: T265_01360.
  4-Methyl-2-oxopentanoate <=> L-Leucine. L-Leucine + 2-Oxoglutarate <=> 4-Methyl-2-oxopentanoate + L-Glutamate (R01090, EC 2.6.1.42). Catalysed by branched-chain amino acid aminotransferase: T265_04873.
  4-Methyl-2-oxopentanoate => 3-Methylbutanoyl-CoA. 4-Methyl-2-oxopentanoate + CoA + NAD+ <=> 3-Methylbutanoyl-CoA + CO2 + NADH + H+ (R01651, EC 1.2.1.25). Catalysed by 2-oxoisovalerate dehydrogenase E1 component subunit alpha: T265_00678, T265_15971; 2-oxoisovalerate dehydrogenase E1 component subunit beta: T265_09496; dihydrolipoyl dehydrogenase: T265_09297.
  Links 2-Oxo-5-methylthiopentanoic acid and Homomethionine. 2-Oxo-5-methylthiopentanoic acid + L-Amino acid <=> Homomethionine + 2-Oxo acid (R08622, EC 2.6.1.-). Catalysed by branched-chain amino acid aminotransferase: T265_04873.
  Links 2-Oxo-6-methylthiohexanoic acid and Dihomomethionine. 2-Oxo-6-methylthiohexanoic acid + L-Amino acid <=> Dihomomethionine + 2-Oxo acid (R08626, EC 2.6.1.-). Catalysed by branched-chain amino acid aminotransferase: T265_04873.

## Modules complete in this genome
  Citrate cycle, first carbon oxidation, oxaloacetate => 2-oxoglutarate (M00010)
  Citrate cycle, second carbon oxidation, 2-oxoglutarate => oxaloacetate (M00011)
  Pyruvate oxidation, pyruvate => acetyl-CoA (M00307)
